A KEGG organism pathway
Organism: Methylococcus mesophilus (Prokaryotes > Bacteria > other Gammaproteobacteria > Methylococcus) (part 2 of 2)
Genes are placed on KEGG's reference pathway by orthology. The organism may not use every step.

[Reaction sequence 15 (genes listed for only part of it)]
3) 5-Amino-6-(5'-phosphoribosylamino)uracil => 5-Amino-6-(5'-phospho-D-ribitylamino)uracil. 5-Amino-6-(5'-phospho-D-ribitylamino)uracil + NADP+ <=> 5-Amino-6-(5'-phosphoribosylamino)uracil + NADPH + H+ (R03458, EC 1.1.1.193). Catalysed by diaminohydroxyphosphoribosylaminopyrimidine deaminase / 5-amino-6-(5-phosphoribosylamino)uracil reductase: ribD.
4) 5-Amino-6-(5'-phospho-D-ribitylamino)uracil => 5-Amino-6-(1-D-ribitylamino)uracil. Reaction R07280. No gene is listed for this step.
5) New starting compound: D-Ribulose 5-phosphate => L-3,4-Dihydroxybutan-2-one 4-phosphate. D-Ribulose 5-phosphate <=> L-3,4-Dihydroxybutan-2-one 4-phosphate + Formate (R07281, EC 4.1.99.12). Catalysed by 3,4-dihydroxy 2-butanone 4-phosphate synthase / GTP cyclohydrolase II: ribBA, OOT43_02625, OOT43_17175.
6) 5-Amino-6-(1-D-ribitylamino)uracil + L-3,4-Dihydroxybutan-2-one 4-phosphate => 6,7-Dimethyl-8-(D-ribityl)lumazine. 5-Amino-6-(1-D-ribitylamino)uracil + L-3,4-Dihydroxybutan-2-one 4-phosphate <=> 6,7-Dimethyl-8-(D-ribityl)lumazine + 2 H2O + Orthophosphate (R04457, EC 2.5.1.78). Catalysed by 6,7-dimethyl-8-ribityllumazine synthase: ribE (OOT43_02290).
7) 6,7-Dimethyl-8-(D-ribityl)lumazine => Riboflavin. 2 6,7-Dimethyl-8-(D-ribityl)lumazine <=> Riboflavin + 5-Amino-6-(1-D-ribitylamino)uracil (R00066, EC 2.5.1.9). Catalysed by riboflavin synthase: OOT43_02300, OOT43_04885.
8) Riboflavin => FMN. ATP + Riboflavin <=> ADP + FMN (R00549, EC 2.7.1.26). Catalysed by riboflavin kinase / FMN adenylyltransferase: ribF (OOT43_17415).
9) FMN => FAD. ATP + FMN <=> Diphosphate + FAD (R00161, EC 2.7.7.2). Catalysed by riboflavin kinase / FMN adenylyltransferase: ribF.

[Reaction sequence 16 (genes listed for only part of it)]
1) Chorismate <=> 4-Hydroxybenzoate. 4-Hydroxybenzoate + Pyruvate <=> Chorismate (R01302, EC 4.1.3.40). Catalysed by chorismate lyase: OOT43_00985; chorismate lyase / 3-hydroxybenzoate synthase: OOT43_01470.
2) 4-Hydroxybenzoate + all-trans-Polyprenyl diphosphate => 4-Hydroxy-3-polyprenylbenzoate. all-trans-Polyprenyl diphosphate + 4-Hydroxybenzoate <=> 4-Hydroxy-3-polyprenylbenzoate + Diphosphate (R05000, EC 2.5.1.39). Catalysed by 4-hydroxybenzoate polyprenyltransferase: ubiA (OOT43_00990).
3) 4-Hydroxy-3-polyprenylbenzoate => 2-Polyprenylphenol. 2-Polyprenylphenol + CO2 <=> 4-Hydroxy-3-polyprenylbenzoate (R04985, EC 4.1.1.98). Catalysed by 4-hydroxy-3-polyprenylbenzoate decarboxylase: ubiD (OOT43_13005); flavin prenyltransferase: OOT43_03785.
4) 2-Polyprenylphenol => 2-Polyprenyl-6-hydroxyphenol. Reaction R08768. No gene is listed for this step.
5) 2-Polyprenyl-6-hydroxyphenol => 2-Polyprenyl-6-methoxyphenol. 2-Polyprenyl-6-hydroxyphenol + S-Adenosyl-L-methionine <=> 2-Polyprenyl-6-methoxyphenol + S-Adenosyl-L-homocysteine (R08769, EC 2.1.1.222). Catalysed by 2-polyprenyl-6-hydroxyphenyl methylase / 3-demethylubiquinone-9 3-methyltransferase: ubiG (OOT43_03570).
6) 2-Polyprenyl-6-methoxyphenol => 2-Methoxy-6-all-trans-polyprenyl-1,4-benzoquinol. 2-Polyprenyl-6-methoxyphenol + Oxygen <=> 2-Methoxy-6-all-trans-polyprenyl-1,4-benzoquinol + H2O (R12658, EC 1.14.13.-). Catalysed by 2-octaprenyl-6-methoxyphenol hydroxylase: ubiH (OOT43_10425).
7) 2-Methoxy-6-all-trans-polyprenyl-1,4-benzoquinol => 5-Methoxy-2-methyl-3-(all-trans-polyprenyl)benzene-1,4-diol. S-Adenosyl-L-methionine + 2-Methoxy-6-all-trans-polyprenyl-1,4-benzoquinol <=> S-Adenosyl-L-homocysteine + 5-Methoxy-2-methyl-3-(all-trans-polyprenyl)benzene-1,4-diol (R09737, EC 2.1.1.201). Catalysed by demethylmenaquinone methyltransferase / 2-methoxy-6-polyprenyl-1,4-benzoquinol methylase: ubiE (OOT43_05700).
8) 5-Methoxy-2-methyl-3-(all-trans-polyprenyl)benzene-1,4-diol => 3-Demethylubiquinol. 5-Methoxy-2-methyl-3-(all-trans-polyprenyl)benzene-1,4-diol + Reduced acceptor + Oxygen <=> 3-Demethylubiquinol + Acceptor + H2O (R12067, EC 1.14.99.60). Catalysed by 3-demethoxyubiquinol 3-hydroxylase: OOT43_04370.
9) 3-Demethylubiquinol => Ubiquinol. S-Adenosyl-L-methionine + 3-Demethylubiquinol <=> S-Adenosyl-L-homocysteine + Ubiquinol (R12657, EC 2.1.1.64). Catalysed by 2-polyprenyl-6-hydroxyphenyl methylase / 3-demethylubiquinone-9 3-methyltransferase: ubiG.

[Reaction sequence 17]
1) L-Glutamine => Carbamoyl phosphate. 2 ATP + L-Glutamine + HCO3- + H2O <=> 2 ADP + Orthophosphate + L-Glutamate + Carbamoyl phosphate (R00575, EC 6.3.5.5). Catalysed by carbamoyl-phosphate synthase large subunit: carB (OOT43_04795); carbamoyl-phosphate synthase small subunit: carA (OOT43_04800).
2) Carbamoyl phosphate => N-Carbamoyl-L-aspartate. Carbamoyl phosphate + L-Aspartate <=> Orthophosphate + N-Carbamoyl-L-aspartate (R01397, EC 2.1.3.2). Catalysed by aspartate carbamoyltransferase catalytic subunit: OOT43_17000.
3) N-Carbamoyl-L-aspartate => (S)-Dihydroorotate. (S)-Dihydroorotate + H2O <=> N-Carbamoyl-L-aspartate (R01993, EC 3.5.2.3). Catalysed by dihydroorotase: OOT43_17005, pyrC (OOT43_20250).
4) (S)-Dihydroorotate => Orotate. (S)-Dihydroorotate + Fumarate <=> Orotate + Succinate (R01867, EC 1.3.98.1). Catalysed by dihydroorotate dehydrogenase (fumarate): OOT43_07005. Alternatively: (S)-Dihydroorotate + Quinone <=> Orotate + Hydroquinone (R01868, EC 1.3.5.2). Catalysed by dihydroorotate dehydrogenase: OOT43_03775.
5) Orotate + 5-Phospho-alpha-D-ribose 1-diphosphate => Orotidine 5'-phosphate. Orotidine 5'-phosphate + Diphosphate <=> Orotate + 5-Phospho-alpha-D-ribose 1-diphosphate (R01870, EC 2.4.2.10). Catalysed by orotate phosphoribosyltransferase: pyrE (OOT43_14685).
6) Orotidine 5'-phosphate => UMP. Orotidine 5'-phosphate <=> UMP + CO2 (R00965, EC 4.1.1.23). Catalysed by orotidine-5'-phosphate decarboxylase: pyrF (OOT43_18380).

[Reaction sequence 18 (genes listed for only part of it)]
1) Cob(II)yrinate a,c diamide => Adenosyl cobyrinate a,c diamide. 2 ATP + 2 Cob(II)yrinate a,c diamide + [Reduced NADPH---hemoprotein reductase] <=> 2 Triphosphate + 2 Adenosyl cobyrinate a,c diamide + [Oxidized NADPH---hemoprotein reductase] (R12184, EC 2.5.1.17). Catalysed by cob(I)alamin adenosyltransferase: OOT43_04560.
2) Adenosyl cobyrinate a,c diamide => Adenosyl cobyrinate hexaamide. Reaction R05225. No gene is listed for this step.
3) Adenosyl cobyrinate hexaamide => Adenosyl cobinamide. Reaction R07302. No gene is listed for this step.
4) Adenosyl cobinamide => Adenosyl cobinamide phosphate. Adenosyl cobinamide + ATP <=> Adenosyl cobinamide phosphate + ADP (R05221, EC 2.7.1.156). Catalysed by adenosylcobinamide kinase / adenosylcobinamide-phosphate guanylyltransferase: cobU (OOT43_09675). Alternatively: Adenosyl cobinamide + GTP <=> Adenosyl cobinamide phosphate + GDP (R06558, EC 2.7.1.156). Catalysed by adenosylcobinamide kinase / adenosylcobinamide-phosphate guanylyltransferase: cobU.
5) Adenosyl cobinamide phosphate => Adenosine-GDP-cobinamide. Adenosyl cobinamide phosphate + GTP <=> Adenosine-GDP-cobinamide + Diphosphate (R05222, EC 2.7.7.62). Catalysed by adenosylcobinamide kinase / adenosylcobinamide-phosphate guanylyltransferase: cobU.
6) New starting compound: Dimethylbenzimidazole => N1-(5-Phospho-alpha-D-ribosyl)-5,6-dimethylbenzimidazole. Nicotinate D-ribonucleotide + Dimethylbenzimidazole <=> Nicotinate + N1-(5-Phospho-alpha-D-ribosyl)-5,6-dimethylbenzimidazole + H+ (R04148, EC 2.4.2.21). Catalysed by nicotinate-nucleotide--dimethylbenzimidazole phosphoribosyltransferase: cobT (OOT43_09670).
7) N1-(5-Phospho-alpha-D-ribosyl)-5,6-dimethylbenzimidazole => alpha-Ribazole. N1-(5-Phospho-alpha-D-ribosyl)-5,6-dimethylbenzimidazole + H2O <=> alpha-Ribazole + Orthophosphate (R04594, EC 3.1.3.73). Catalysed by alpha-ribazole phosphatase: OOT43_03740, OOT43_09665.
8) Adenosine-GDP-cobinamide + alpha-Ribazole => Cobamide coenzyme. Cobamide coenzyme + GMP <=> Adenosine-GDP-cobinamide + alpha-Ribazole (R05223, EC 2.7.8.26). Catalysed by adenosylcobinamide-GDP ribazoletransferase: OOT43_09660.

[Reaction sequence 19 (genes listed for only part of it)]
1) Sulfur-carrier protein => Adenylyl-[sulfur-carrier protein]. Reaction R07459. No gene is listed for this step.
2) Adenylyl-[sulfur-carrier protein] => Thiocarboxy-[sulfur-carrier protein]. Reaction R07461. No gene is listed for this step.
3) New starting compound: Glycine => Iminoglycine. Glycine + Oxygen <=> Iminoglycine + Hydrogen peroxide (R07463, EC 1.4.3.19). Catalysed by glycine oxidase: thiO (OOT43_14830).
4) 1-Deoxy-D-xylulose 5-phosphate + Iminoglycine + Thiocarboxy-[sulfur-carrier protein] => 2-[(2R,5Z)-2-Carboxy-4-methylthiazol-5(2H)-ylidene]ethyl phosphate. 1-Deoxy-D-xylulose 5-phosphate + Iminoglycine + Thiocarboxy-[sulfur-carrier protein] <=> 2-[(2R,5Z)-2-Carboxy-4-methylthiazol-5(2H)-ylidene]ethyl phosphate + Sulfur-carrier protein + 2 H2O (R10247, EC 2.8.1.10). Catalysed by thiazole synthase: thiS (OOT43_18320).
5) 2-[(2R,5Z)-2-Carboxy-4-methylthiazol-5(2H)-ylidene]ethyl phosphate => 2-(2-Carboxy-4-methylthiazol-5-yl)ethyl phosphate. Reaction R09977. No gene is listed for this step.
6) New starting compound: Aminoimidazole ribotide => 4-Amino-2-methyl-5-(phosphooxymethyl)pyrimidine. Aminoimidazole ribotide + S-Adenosyl-L-methionine <=> 4-Amino-2-methyl-5-(phosphooxymethyl)pyrimidine + 5'-Deoxyadenosine + L-Methionine + Formate + CO (R03472, EC 4.1.99.17). Catalysed by phosphomethylpyrimidine synthase: thiC (OOT43_14855).
7) 4-Amino-2-methyl-5-(phosphooxymethyl)pyrimidine => 4-Amino-5-hydroxymethyl-2-methylpyrimidine diphosphate. ATP + 4-Amino-2-methyl-5-(phosphooxymethyl)pyrimidine <=> ADP + 4-Amino-5-hydroxymethyl-2-methylpyrimidine diphosphate (R04509, EC 2.7.4.7). Catalysed by hydroxymethylpyrimidine/phosphomethylpyrimidine kinase: OOT43_16610.
8) 4-Amino-5-hydroxymethyl-2-methylpyrimidine diphosphate + 2-(2-Carboxy-4-methylthiazol-5-yl)ethyl phosphate => Thiamin monophosphate. 4-Amino-5-hydroxymethyl-2-methylpyrimidine diphosphate + 2-(2-Carboxy-4-methylthiazol-5-yl)ethyl phosphate <=> Thiamin monophosphate + Diphosphate + CO2 (R10712, EC 2.5.1.3). Catalysed by thiamine-phosphate pyrophosphorylase: thiE (OOT43_13545).
9) Thiamin monophosphate => Thiamin diphosphate. ATP + Thiamin monophosphate <=> ADP + Thiamin diphosphate (R00617, EC 2.7.4.16). Catalysed by thiamine-monophosphate kinase: thiL (OOT43_02280).

[Reaction sequence 20 (genes listed for only part of it)]
1) D-Erythrose 4-phosphate <=> 4-Phospho-D-erythronate. Reaction R01825. No gene is listed for this step.
2) 4-Phospho-D-erythronate <=> 2-Oxo-3-hydroxy-4-phosphobutanoate. Reaction R04210. No gene is listed for this step.
3) 2-Oxo-3-hydroxy-4-phosphobutanoate <=> O-Phospho-4-hydroxy-L-threonine. O-Phospho-4-hydroxy-L-threonine + 2-Oxoglutarate <=> 2-Oxo-3-hydroxy-4-phosphobutanoate + L-Glutamate (R05085, EC 2.6.1.52). Catalysed by phosphoserine aminotransferase: serC (OOT43_01920).
4) O-Phospho-4-hydroxy-L-threonine => 2-Amino-3-oxo-4-phosphonooxybutyrate. O-Phospho-4-hydroxy-L-threonine + NAD+ <=> 2-Amino-3-oxo-4-phosphonooxybutyrate + NADH + H+ (R05681, EC 1.1.1.262). Catalysed by 4-hydroxythreonine-4-phosphate dehydrogenase: pdxA (OOT43_16460).
5) 2-Amino-3-oxo-4-phosphonooxybutyrate => 3-Amino-2-oxopropyl phosphate. 2-Amino-3-oxo-4-phosphonooxybutyrate <=> 3-Amino-2-oxopropyl phosphate + CO2 (R07406, EC 1.1.1.262). Catalysed by 4-hydroxythreonine-4-phosphate dehydrogenase: pdxA.
6) 3-Amino-2-oxopropyl phosphate => Pyridoxine phosphate. 3-Amino-2-oxopropyl phosphate + 1-Deoxy-D-xylulose 5-phosphate <=> Pyridoxine phosphate + Orthophosphate + 2 H2O (R05838, EC 2.6.99.2). Catalysed by pyridoxine 5-phosphate synthase: pdxJ (OOT43_02355).
7) Pyridoxine phosphate => Pyridoxal phosphate. Reaction R00278. No gene is listed for this step.

[Reaction sequence 21 (genes listed for only part of it)]
1) D-Glyceraldehyde 3-phosphate => (5-Formylfuran-3-yl)methyl phosphate. (5-Formylfuran-3-yl)methyl phosphate + Orthophosphate + 2 H2O <=> 2 D-Glyceraldehyde 3-phosphate (R10935, EC 4.2.3.153). Catalysed by (5-formylfuran-3-yl)methyl phosphate synthase: OOT43_03770.
2) (5-Formylfuran-3-yl)methyl phosphate => [5-(Aminomethyl)furan-3-yl]methyl phosphate. Reaction R11038. No gene is listed for this step.
3) [5-(Aminomethyl)furan-3-yl]methyl phosphate => [5-(Aminomethyl)furan-3-yl]methyl diphosphate. [5-(Aminomethyl)furan-3-yl]methyl phosphate + ATP <=> [5-(Aminomethyl)furan-3-yl]methyl diphosphate + ADP (R11039, EC 2.7.4.31). Catalysed by 5-(aminomethyl)-3-furanmethanol phosphate kinase: OOT43_13975.
4) New starting compound: L-Tyrosine => Tyramine. Reaction R00736. No gene is listed for this step.
5) Tyramine => gamma-Glutamyltyramine. ATP + Tyramine + L-Glutamate <=> ADP + Orthophosphate + gamma-Glutamyltyramine (R10902, EC 6.3.4.24). Catalysed by tyramine---L-glutamate ligase: OOT43_13990.
6) [5-(Aminomethyl)furan-3-yl]methyl diphosphate + gamma-Glutamyltyramine => (4-{4-[2-(gamma-L-Glutamylamino)ethyl]phenoxymethyl}furan-2-yl)methanamine. [5-(Aminomethyl)furan-3-yl]methyl diphosphate + gamma-Glutamyltyramine <=> (4-{4-[2-(gamma-L-Glutamylamino)ethyl]phenoxymethyl}furan-2-yl)methanamine + Diphosphate (R11040, EC 2.5.1.131). Catalysed by (4-(4-[2-(gamma-L-glutamylamino)ethyl]phenoxymethyl)furan-2-yl)methanamine synthase: OOT43_13985.

[Further reactions]
  Demethylmenaquinol => Menaquinol. Demethylmenaquinol + S-Adenosyl-L-methionine <=> Menaquinol + S-Adenosyl-L-homocysteine (R09736, EC 2.1.1.163). Catalysed by demethylmenaquinone methyltransferase / 2-methoxy-6-polyprenyl-1,4-benzoquinol methylase: ubiE.
  Coproporphyrin III => Fe-coproporphyrin III. Fe-coproporphyrin III + 2 H+ <=> Coproporphyrin III + Fe2+ (R11329, EC 4.99.1.9). Catalysed by protoporphyrin/coproporphyrin ferrochelatase: hemH.
  D-Glucose 1-phosphate => UDP-glucose. UTP + D-Glucose 1-phosphate <=> Diphosphate + UDP-glucose (R00289, EC 2.7.7.9). Catalysed by UTP--glucose-1-phosphate uridylyltransferase: galU (OOT43_03885), galU (OOT43_19600).
  UDP-glucose => UDP-glucuronate. UDP-glucose + H2O + 2 NAD+ <=> UDP-glucuronate + 2 NADH + 2 H+ (R00286, EC 1.1.1.22). Catalysed by UDPglucose 6-dehydrogenase: OOT43_08145.
  Thiamin monophosphate => Thiamine. Thiamin monophosphate + H2O <=> Thiamine + Orthophosphate (R02135, EC 3.1.3.1). Catalysed by alkaline phosphatase: OOT43_19680.
  8-Amino-7-(carboxyamino)nonanoate => Dethiobiotin. 8-Amino-7-(carboxyamino)nonanoate + ATP <=> Dethiobiotin + ADP + Orthophosphate (R12934, EC 6.3.3.3). Catalysed by dethiobiotin synthetase: bioD.
  Chorismate => 4-Amino-4-deoxychorismate. Chorismate + L-Glutamine <=> 4-Amino-4-deoxychorismate + L-Glutamate (R01716, EC 2.6.1.85). Catalysed by para-aminobenzoate synthetase component I: pabB (OOT43_13980).
  4-Amino-4-deoxychorismate => 4-Aminobenzoate. 4-Amino-4-deoxychorismate <=> 4-Aminobenzoate + Pyruvate (R05553, EC 4.1.3.38). Catalysed by 4-amino-4-deoxychorismate lyase: pabC (OOT43_05600).
  Phylloquinone => Phylloquinol. Phylloquinone + NADH + H+ <=> Phylloquinol + NAD+ (R03816, EC 1.6.5.2). Catalysed by NAD(P)H dehydrogenase (quinone): wrbA (OOT43_16260).
  Heme => Heme O. Heme + H2O + trans,trans-Farnesyl diphosphate <=> Heme O + Diphosphate (R07411, EC 2.5.1.141). Catalysed by heme o synthase: cyoE (OOT43_12485).
  Heme O => Heme A. Heme O + H2O + 2 Acceptor <=> Heme A + 2 Reduced acceptor (R07412, EC 1.17.99.9). Catalysed by heme a synthase: OOT43_00585.
  GTP => 7,8-Dihydroneopterin 3'-triphosphate. GTP + H2O <=> 7,8-Dihydroneopterin 3'-triphosphate + Formate (R00424, EC 3.5.4.16). Catalysed by GTP cyclohydrolase IA: folE; GTP cyclohydrolase IB: folE2.
  7,8-Dihydroneopterin 3'-triphosphate => 6-Pyruvoyltetrahydropterin. 7,8-Dihydroneopterin 3'-triphosphate <=> 6-Pyruvoyltetrahydropterin + Triphosphate (R04286, EC 4.2.3.12). Catalysed by 6-pyruvoyltetrahydropterin/6-carboxytetrahydropterin synthase: OOT43_16225.
  4-Methyl-5-(2-phosphooxyethyl)thiazole + 4-Amino-5-hydroxymethyl-2-methylpyrimidine diphosphate => Thiamin monophosphate. 4-Amino-5-hydroxymethyl-2-methylpyrimidine diphosphate + 4-Methyl-5-(2-phosphooxyethyl)thiazole <=> Diphosphate + Thiamin monophosphate (R03223, EC 2.5.1.3). Catalysed by thiamine-phosphate pyrophosphorylase: thiE.
  Menaquinone => Menaquinol. Menaquinone + H+ + NADH <=> Menaquinol + NAD+ (R02964, EC 1.6.5.2). Catalysed by NAD(P)H dehydrogenase (quinone): wrbA.
  NAD+ => NADP+. ATP + NAD+ <=> ADP + NADP+ (R00104, EC 2.7.1.23). Catalysed by NAD+ kinase: OOT43_04830.
  Dihydrofolate <=> Folate. Dihydrofolate + NAD+ <=> Folate + NADH + H+ (R02235, EC 1.5.1.3). Catalysed by dihydrofolate reductase: OOT43_14745.
  Folate => Tetrahydrofolate. Tetrahydrofolate + 2 NAD+ <=> Folate + 2 NADH + 2 H+ (R00937, EC 1.5.1.3). Catalysed by dihydrofolate reductase: OOT43_14745.
  Tetrahydrofolate <=> THF-L-glutamate. ATP + Tetrahydrofolate + L-Glutamate <=> ADP + Orthophosphate + THF-L-glutamate (R00942, EC 6.3.2.17). Catalysed by dihydrofolate synthase / folylpolyglutamate synthase: folC.
  Folate => Tetrahydrofolate. Tetrahydrofolate + 2 NADP+ <=> Folate + 2 NADPH + 2 H+ (R00940, EC 1.5.1.3). Catalysed by dihydrofolate reductase: OOT43_14745.
  Dihydrofolate <=> Folate. Dihydrofolate + NADP+ <=> Folate + NADPH + H+ (R02236, EC 1.5.1.3). Catalysed by dihydrofolate reductase: OOT43_14745.
  UDP-glucuronate <=> UDP-D-galacturonate (R01385, EC 5.1.3.6). Catalysed by UDP-glucuronate 4-epimerase: OOT43_07940.
  4-Amino-5-hydroxymethyl-2-methylpyrimidine => 4-Amino-2-methyl-5-(phosphooxymethyl)pyrimidine. ATP + 4-Amino-5-hydroxymethyl-2-methylpyrimidine <=> ADP + 4-Amino-2-methyl-5-(phosphooxymethyl)pyrimidine (R03471, EC 2.7.1.49). Catalysed by hydroxymethylpyrimidine/phosphomethylpyrimidine kinase: OOT43_16610.
  Enzyme N6-(dihydrolipoyl)lysine <=> Enzyme N6-(lipoyl)lysine. Enzyme N6-(dihydrolipoyl)lysine + NAD+ <=> Enzyme N6-(lipoyl)lysine + NADH + H+ (R07618, EC 1.8.1.4). Catalysed by dihydrolipoyl dehydrogenase: lpdA (OOT43_13560).
  L-Methionine => S-Adenosyl-L-methionine. Orthophosphate + Diphosphate + S-Adenosyl-L-methionine <=> ATP + L-Methionine + H2O (R00177, EC 2.5.1.6). Catalysed by S-adenosylmethionine synthetase: metK (OOT43_09745), metK (OOT43_11765).
  Nicotinamide => Nicotinate. Nicotinamide + H2O <=> Nicotinate + Ammonia (R01268, EC 3.5.1.19). Catalysed by nicotinamidase/pyrazinamidase: OOT43_10385.
  Nicotinate => Nicotinate D-ribonucleotide. Nicotinate D-ribonucleotide + Diphosphate + ADP + Orthophosphate <=> Nicotinate + 5-Phospho-alpha-D-ribose 1-diphosphate + ATP + H2O + H+ (R01724, EC 6.3.4.21). Catalysed by nicotinate phosphoribosyltransferase: OOT43_10380.
  Cob(I)alamin => Cobamide coenzyme. ATP + Cob(I)alamin <=> Triphosphate + Cobamide coenzyme (R01492, EC 2.5.1.17). Catalysed by cob(I)alamin adenosyltransferase: OOT43_04560.
  Biopterin => Tetrahydrobiopterin. Tetrahydrobiopterin + 2 NADP+ <=> Biopterin + 2 NADPH + 2 H+ (R01812, EC 1.5.1.33). Catalysed by pteridine reductase: OOT43_13455.
  5,6,7,8-Tetrahydromethanopterin => Tetrahydrosarcinapterin. ATP + 5,6,7,8-Tetrahydromethanopterin + L-Glutamate <=> ADP + Orthophosphate + Tetrahydrosarcinapterin (R09594, EC 6.3.2.33). Catalysed by tetrahydromethanopterin:alpha-L-glutamate ligase: OOT43_14010.
  L-Cysteine => [Enzyme]-S-sulfanylcysteine. [Enzyme]-cysteine + L-Cysteine <=> [Enzyme]-S-sulfanylcysteine + L-Alanine (R07460, EC 2.8.1.7). Catalysed by cysteine desulfurase: OOT43_11110, OOT43_11275, OOT43_13915.
  Biopterin => 7,8-Dihydrobiopterin. 7,8-Dihydrobiopterin + NADP+ <=> Biopterin + NADPH + H+ (R12644, EC 1.5.1.33). Catalysed by pteridine reductase: OOT43_13455.
  7,8-Dihydrobiopterin => Tetrahydrobiopterin. Tetrahydrobiopterin + NADP+ <=> 7,8-Dihydrobiopterin + NADPH + H+ (R11765, EC 1.5.1.3, 1.5.1.33). Catalysed by dihydrofolate reductase: OOT43_14745; pteridine reductase: OOT43_13455.
  THF-polyglutamate <=> THF-polyglutamate. ATP + THF-polyglutamate(n) + L-Glutamate <=> ADP + Orthophosphate + THF-polyglutamate(n+1) (R04241, EC 6.3.2.17). Catalysed by dihydrofolate synthase / folylpolyglutamate synthase: folC.

Name of this pathway: Biosynthesis of cofactors - Methylococcus mesophilus
KEGG pathway mmeo01240

[Modules complete in this genome]
  Tetrahydrofolate biosynthesis, GTP => THF (M00126)
  Adenine ribonucleotide biosynthesis, IMP => ADP,ATP (M00049)
  Pyrimidine ribonucleotide biosynthesis, UMP => UDP/UTP,CDP/CTP (M00052)
  C1-unit interconversion, prokaryotes (M00140)
  NAD biosynthesis, aspartate => quinolinate => NAD (M00115)
  Glutathione biosynthesis, glutamate => glutathione (M00118)
  Pantothenate biosynthesis, valine/L-aspartate => pantothenate (M00119)
  Coenzyme A biosynthesis, pantothenate => CoA (M00120)
  Heme biosynthesis, plants and bacteria, glutamate => heme (M00121)
  Biotin biosynthesis, pimeloyl-ACP/CoA => biotin (M00123)
  Pimeloyl-ACP biosynthesis, BioC-BioH pathway, malonyl-ACP => pimeloyl-ACP (M00572)
  Siroheme biosynthesis, glutamyl-tRNA => siroheme (M00846)
  Lipoic acid biosynthesis, plants and bacteria, octanoyl-ACP => dihydrolipoyl-E2/H (M00881)
  Molybdenum cofactor biosynthesis, GTP => molybdenum cofactor (M00880)
